Primary bile acid biosynthesis in Lentilactobacillus kefiri DSM 20587 = JCM 5818
Subsystem of Lactobacillus kefiri DSM 20587 = JCM 5818 (Tjmoutinho/Lactobacillus), a genome-scale metabolic model of Lentilactobacillus kefiri DSM 20587 = JCM 5818. It holds 8 reactions and 6 genes.
The model file names no subsystems; reactions are grouped by the subsystem or pathway that their identifiers have in BiGG, VMH, KEGG or MetaCyc, so a group may be only a fragment of its pathway.

1. chenodeoxycholoyltaurine amidohydrolase, EC 3.5.1.24, 3.5.1.74
   H2O + Taurochenodeoxycholate <-> Taurine + Chenodiol  (cytosol)
   Genes: 1423764_._5_._peg_._1522 or 1423764_._5_._peg_._1978

2. Taurocholate amidohydrolase, EC 3.5.1.24
   H2O + Taurocholate <-> Taurine + Cholate  (cytosol)
   Genes: 1423764_._5_._peg_._1522 or 1423764_._5_._peg_._1978

3. Glycocholate amidohydrolase, EC 3.5.1.24
   H2O + Glycocholate <-> Glycine + Cholate  (cytosol)
   Genes: 1423764_._5_._peg_._1522 or 1423764_._5_._peg_._1978

4. Glycochenodeoxycholate amidohydrolase, EC 3.5.1.24
   H2O + Glycochenodeoxycholate <-> Glycine + Chenodiol  (cytosol)
   Genes: 1423764_._5_._peg_._1522 or 1423764_._5_._peg_._1978

5. 3alpha,7alpha,12alpha-trihydroxy-5beta-cholanoyl-CoA:propanoyl-CoA C-acyltransferase, EC 2.3.1.176
   Propionyl-CoA + Choloyl-CoA <-> CoA + 3alpha,7alpha,12alpha-Trihydroxy-5beta-24-oxocholestanoyl-CoA  (cytosol)
   Genes: 1423764_._5_._peg_._654 or 1423764_._5_._peg_._814

6. 3alpha,7alpha,12alpha,24-tetrahydroxy-5beta-cholestanoyl-CoA:NAD+ oxidoreductase, EC 1.1.1.35
   NAD + 3alpha,7alpha,12alpha,24-Tetrahydroxy-5beta-cholestanoyl-CoA <-> NADH + H+ + 3alpha,7alpha,12alpha-Trihydroxy-5beta-24-oxocholestanoyl-CoA  (cytosol)
   Genes: 1423764_._5_._peg_._127 or 1423764_._5_._peg_._701

7. 3alpha,7alpha,24-trihydroxy-5beta-cholestanoyl-CoA:NAD+ oxidoreductase, EC 1.1.1.35
   NAD + 3alpha,7alpha,24-Trihydroxy-5beta-cholestanoyl-CoA <-> NADH + H+ + 3alpha,7alpha-Dihydroxy-5beta-24-oxocholestanoyl-CoA  (cytosol)
   Genes: 1423764_._5_._peg_._127 or 1423764_._5_._peg_._701

8. Propanoyl-CoA:acetyl-CoA C-acyltransferase, EC 2.3.1.176
   Propionyl-CoA + Chenodeoxycholoyl-CoA <-> CoA + 3alpha,7alpha-Dihydroxy-5beta-24-oxocholestanoyl-CoA  (cytosol)
   Genes: 1423764_._5_._peg_._654 or 1423764_._5_._peg_._814